Transport [c, mm] in an organism or community that the file does not name
Subsystem of The Consensus Genome-Scale Metabolic Model of Yeast (KingriderHossein/auxoyeast-repro), a genome-scale metabolic model of an organism or community that the file does not name. It holds 15 reactions and 1 gene.

- H2O [cytoplasm] <-> H2O [mitochondrial membrane]. H2O transport, cytoplasm-mitochondrial membrane, no gene assigned. MetaNetX MNXR98641.
- CO2 [cytoplasm] <-> CO2 [mitochondrial membrane]. carbon dioxide transport, cytoplasm-mitochondrial membrane, no gene assigned. MetaNetX MNXR96810.
- palmitoleoyl-CoA(4-) [cytoplasm] <-> palmitoleoyl-CoA(4-) [mitochondrial membrane]. palmitoleoyl-CoA transport, cytoplasm-mitochondrial membrane, no gene assigned.
- oleoyl-CoA [cytoplasm] <-> oleoyl-CoA [mitochondrial membrane]. oleoyl-CoA transport, cytoplasm-mitochondrial membrane, no gene assigned. MetaNetX MNXR128426.
- diglyceride (1-16:0, 2-16:1) [mitochondrial membrane] <-> diglyceride (1-16:0, 2-16:1) [cytoplasm]. diglyceride (1-16:0, 2-16:1) transport, mitochondrial membrane-cytoplasm, no gene assigned.
- diglyceride (1-16:1, 2-16:1) [mitochondrial membrane] <-> diglyceride (1-16:1, 2-16:1) [cytoplasm]. diglyceride (1-16:1, 2-16:1) transport, mitochondrial membrane-cytoplasm, no gene assigned.
- diglyceride (1-18:0, 2-16:1) [mitochondrial membrane] <-> diglyceride (1-18:0, 2-16:1) [cytoplasm]. diglyceride (1-18:0, 2-16:1) transport, mitochondrial membrane-cytoplasm, no gene assigned.
- diglyceride (1-18:1, 2-16:1) [mitochondrial membrane] <-> diglyceride (1-18:1, 2-16:1) [cytoplasm]. diglyceride (1-18:1, 2-16:1) transport, mitochondrial membrane-cytoplasm, no gene assigned.
- diglyceride (1-16:0, 2-18:1) [mitochondrial membrane] <-> diglyceride (1-16:0, 2-18:1) [cytoplasm]. diglyceride (1-16:0, 2-18:1) transport, mitochondrial membrane-cytoplasm, no gene assigned.
- diglyceride (1-16:1, 2-18:1) [mitochondrial membrane] <-> diglyceride (1-16:1, 2-18:1) [cytoplasm]. diglyceride (1-16:1, 2-18:1) transport, mitochondrial membrane-cytoplasm, no gene assigned.
- palmitate [mitochondrial membrane] <-> palmitate [cytoplasm]. palmitate transport, mitochondrial membrane-cytoplasm, no gene assigned. MetaNetX MNXR99101.
- stearate [mitochondrial membrane] <-> stearate [cytoplasm]. stearate transport, mitochondrial membrane-cytoplasm, no gene assigned. MetaNetX MNXR99109.
- CoA [mitochondrial membrane] <-> CoA [cytoplasm]. coenzyme A transport, mitochondrial membrane-cytoplasm, encoded by LEU5. MetaNetX MNXR96815.
- phosphatidylglycerol backbone [mitochondrial membrane] -> phosphatidylglycerol backbone [cytoplasm]. phosphatidylglycerol transport, no gene assigned. NOTES: pseudo-reaction part of the SLIMEr formalism (PR #112); units in mg/gDWh
- cardiolipin backbone [mitochondrial membrane] -> cardiolipin backbone [cytoplasm]. cardiolipin transport, no gene assigned. NOTES: pseudo-reaction part of the SLIMEr formalism (PR #112); units in mg/gDWh